Path2Models BMID000000142469: genome-scale metabolic model of Chlamydia psittaci M56
Generated automatically from KEGG and MetaCyc with the SuBliMinaL Toolbox for the Path2Models project (PMID 24180668). The file also holds 482 placeholder transport steps without genes, one for each metabolite, which are not listed.

The model has 376 reactions, 908 metabolites and 202 genes. Metabolites by compartment: intracellular 439, extracellular 436, biomass 33.
The model assigns no subsystems; reactions are grouped by the KEGG pathway of their KEGG reaction, so a group may be only a fragment of its pathway. Arrows are two-way because the pipeline did not curate directions.

Subsystems (reactions, genes):
- Fatty acid biosynthesis: 42, 10
- Purine metabolism: 39, 28
- Pyrimidine metabolism: 31, 25
- Glycolysis / Gluconeogenesis: 22, 19
- Aminoacyl-tRNA biosynthesis: 22, 23
- Citrate cycle (TCA cycle): 18, 16
- Pyruvate metabolism: 18, 20
- Carbon fixation in photosynthetic organisms: 15, 10
- Biotin metabolism: 15, 9
- Pentose phosphate pathway: 14, 10
- Valine, leucine and isoleucine degradation: 14, 9
- One carbon pool by folate: 14, 5
- Terpenoid backbone biosynthesis: 14, 9
- Porphyrin and chlorophyll metabolism: 13, 11
- Methane metabolism: 12, 12
- Carbon fixation pathways in prokaryotes: 12, 21
- Peptidoglycan biosynthesis: 11, 7
- Reactions with no subsystem: 10, 15
- Lipopolysaccharide biosynthesis: 10, 9
- Folate biosynthesis: 10, 3
- Amino sugar and nucleotide sugar metabolism: 9, 7
- Lysine biosynthesis: 9, 8
- Glycerophospholipid metabolism: 9, 10
- Phenylalanine, tyrosine and tryptophan biosynthesis: 9, 6
- Riboflavin metabolism: 9, 5
- Glycine, serine and threonine metabolism: 8, 6
- Starch and sucrose metabolism: 8, 7
- Ubiquinone and other terpenoid-quinone biosynthesis: 8, 3
- Valine, leucine and isoleucine biosynthesis: 7, 1
- Fructose and mannose metabolism: 6, 4
- Biosynthesis of unsaturated fatty acids: 5, 4
- Selenocompound metabolism: 5, 3
- Sulfur metabolism: 5, 2
- Glyoxylate and dicarboxylate metabolism: 4, 3
- Glutathione metabolism: 4, 3
- Thiamine metabolism: 4, 6
- Lipoic acid metabolism: 4, 3
- Galactose metabolism: 4, 1
- Propanoate metabolism: 3, 6
- Pantothenate and CoA biosynthesis: 3, 3
- Glucosinolate biosynthesis: 3, 1
- Butanoate metabolism: 3, 7
- Cysteine and methionine metabolism: 2, 2
- Lysine degradation: 2, 3
- Glycerolipid metabolism: 2, 4
- Nicotinate and nicotinamide metabolism: 2, 1
- Inositol phosphate metabolism: 1, 1
- Pentose and glucuronate interconversions: 1, 1
- Cyanoamino acid metabolism: 1, 1
- Alanine, aspartate and glutamate metabolism: 1, 1
- D-Glutamine and D-glutamate metabolism: 1, 1
- Tetracycline biosynthesis: 1, 4
- Aflatoxin biosynthesis: 1, 4
- Zeatin biosynthesis: 1, 1
- Biosynthesis of ansamycins: 1, 1
- Toluene degradation: 1, 1

Biomass reaction BIOMASS_REACTION: glycine + L-tyrosine zwitterion + L-aspartate(1-) + L-lysinium(1+) + L-threonine zwitterion + L-isoleucine zwitterion + L-leucine zwitterion + L-valine zwitterion + L-argininium(1+) + L-asparagine zwitterion + glutamate(1-) + L-glutamine zwitterion + L-proline + L-histidine zwitterion + L-alanine zwitterion + L-serine + L-cysteine zwitterion + L-methionine zwitterion + L-phenylalanine + L-tryptophan zwitterion + AMP + GMP(3-) + CMP + UMP(2-) + dAMP + dGMP(2-) + dCMP(2-) + dTMP + glycogen + ATP => ADP + phosphate + biomass